Organism: Escherichia coli K-12 MG1655
Source: ECMDB

Reactions of these enzymes among the pathway's metabolites:
1. Dihydroxyacetone phosphate + Hydrogen Ion + NADPH => NADP + Glycerol 3-phosphate; enzyme: Glycerol-3-phosphate dehydrogenase [NAD(P)+] (gpsA)
2. DG(19:1(9Z)/18:1(9Z)/0:0) + Hydrogen Ion + Cytidine triphosphate => Pyrophosphate + CDP-DG(19:1(9Z)/18:1(9Z)); enzyme: Phosphatidate cytidylyltransferase (cdsA)
3. CDP-DG(19:1(9Z)/18:1(9Z)) + Glycerol 3-phosphate => Hydrogen Ion + Cytidine monophosphate + PGP(18:1(9Z)/18:1(9Z)); enzyme: CDP-diacylglycerol--glycerol-3-phosphate 3-phosphatidyltransferase (pgsA)
4. Water + PGP(16:1(9Z)/16:1(9Z)) => Phosphate + PG(16:1(9Z)/16:1(9Z)); enzyme: Phosphatidylglycerophosphatase A (pgpA), Phosphatidylglycerophosphatase B (pgpB)

Proteins:
1-acyl-sn-glycerol-3-phosphate acyltransferase (plsC, b3018, P26647); Acyl carrier protein (acpP, b1094, P0A6A8); CDP-diacylglycerol--glycerol-3-phosphate 3-phosphatidyltransferase (pgsA, b1912, P0ABF8); CDP-diacylglycerol--serine O-phosphatidyltransferase (pssA, b2585, P23830); Cardiolipin synthase (cls, b1249, P0A6H8); Cardiolipin synthase C (clsC, b1046, P75919); Glycerol-3-phosphate acyltransferase (plsB, b4041, P0A7A7); Glycerol-3-phosphate dehydrogenase [NAD(P)+] (gpsA, b3608, P0A6S7); Phosphatidate cytidylyltransferase (cdsA, b0175, P0ABG1); Phosphatidylglycerophosphatase A (pgpA, b0418, P18200); Phosphatidylglycerophosphatase B (pgpB, b1278, P0A924); Phosphatidylserine decarboxylase proenzyme (psd, b4160, P0A8K1); Putative cardiolipin synthase ybhO (ybhO, b0789, P0AA84)

Metabolites:
CDP-DG(19:1(9Z)/18:1(9Z)); CL(16:1(9Z)/16:1(9Z)/14:0/19:0cycv8c); Carbon dioxide; Coenzyme A; Cytidine monophosphate; Cytidine triphosphate; DG(19:1(9Z)/18:1(9Z)/0:0); Dihydroxyacetone phosphate; Ethanolamine; Glycerol; Glycerol 3-phosphate; Hydrogen ion; L-Serine; LPA(18:1(9Z)/0:0); NADP; NADPH; Octadecenoyl-CoA (N-C18:1CoA); PE(14:0/19:iso); PG(16:1(9Z)/16:1(9Z)); PGP(16:1(9Z)/16:1(9Z)); PGP(18:1(9Z)/18:1(9Z)); PS(14:0/19:iso); PS(19:iso/18:1(9Z)); Phosphate; Pyrophosphate; Stearoyl-CoA; Water

Pathway: phospholipid biosynthesis CL(16:1(9Z)/16:1(9Z)/14:0/19:0cycv8c) (PW001522)